Xylene degradation in Xylanimonas cellulosilytica (strain DSM 15894 / CECT 5975 / LMG 20990 / XIL07)
Subsystem of Path2Models BMID000000140395, a genome-scale metabolic model of Xylanimonas cellulosilytica (strain DSM 15894 / CECT 5975 / LMG 20990 / XIL07). It holds 4 reactions and 6 genes.
The model assigns no subsystems; reactions are grouped by the KEGG pathway of their KEGG reaction, so a group may be only a fragment of its pathway. Arrows are two-way because the pipeline did not curate directions.

- H(+) + NADH(2-) + acetyl-CoA(4-) <-> CoA + acetaldehyde + NAD(+) in the intracellular. acetaldehyde:NAD+ oxidoreductase (CoA-acetylating) (EC 1.2.1.10), encoded by Xcel_2405 or MetaCyc_GHA2_707_MONOMER or MetaCyc_GHA2_931_MONOMER or MetaCyc_GHA2_1254_MONOMER or MetaCyc_GHA2_2666_MONOMER.
- H(+) + NADH(2-) + dioxygen + p-cumate <-> cis-5,6-dihydroxy-4-isopropylcyclohexa-1,3-dienecarboxylate + NAD(+) in the intracellular. R05247 (EC 1.13.11.-, 1.14.12.-), encoded by Xcel_1359.
- 2-Hydroxy-cis-hex-2,4-dienoate + H2O <-> 4-hydroxy-2-oxohexanoate in the intracellular. R05297 (EC 4.2.1.132, 4.2.1.80), no gene assigned.
- pyruvate + propanal <-> 4-hydroxy-2-oxohexanoate in the intracellular. R05298 (EC 4.1.3.-, 4.1.3.39), no gene assigned.